45067.5 (emmamglass/ProbioticsAndWomensHealth): Fructose and mannose metabolism
Organism: Legionella lansingensis
13 reactions and 14 genes.
The model file names no subsystems; reactions are grouped by the subsystem or pathway that their identifiers have in BiGG, VMH, KEGG or MetaCyc, so a group may be only a fragment of its pathway.
The model names genes by KEGG entries, such as nde:NIDE3388. These are probably homologs, not this organism's own genes.

- D-Mannose1-phosphate + GTP → GDP-mannose + PPi in the cytosol. Mannose-1-Phosphate Guanylyltransferase (EC 2.7.7.13), encoded by llg:44548918_01794 or nde:NIDE3388.
- GDP-mannose → GDP-4-dehydro-D-rhamnose + H2O in the cytosol. GDP-D-mannose 4,6-dehydratase (EC 4.2.1.47), encoded by llg:44548918_01768.
- Sorbitol + NAD ⇌ NADH + H+ + D-Fructose in the cytosol. D-Glucitol:NAD+ 2-oxidoreductase (EC 1.1.1.124, 1.1.1.138, 1.1.1.14), encoded by pgm:PGRAT_19760.
- D-Fructose + Protein N-pros-phosphohistidine ⇌ D-fructose-1-phosphate + Protein histidine in the cytosol. Protein-N(pai)-phosphohistidine:sugar N(pai)-phosphotransferase (EC 2.7.1.69), encoded by cthm:CFE_2021.
- D-fructose-1-phosphate ⇌ Glycerone-phosphate + D-Glyceraldehyde in the cytosol. D-Fructose 1-phosphate D-glyceraldehyde-3-phosphate-lyase (EC 4.1.2.13), encoded by llg:44548918_00450.
- D-Mannitol + Protein N-pros-phosphohistidine ⇌ 1-O-phosphonato-D-mannitol + Protein histidine in the cytosol. Protein-N(pai)-phosphohistidine:sugar N(pai)-phosphotransferase (EC 2.7.1.69), encoded by dat:HRM2_08670.
- ATP + D-Fructose ⇌ ADP + H+ + 6-O-phosphonato-beta-D-fructofuranose in the cytosol. ATP:D-fructose 6-phosphotransferase (EC 2.7.1.1, 2.7.1.4), encoded by micg:GJV80_01630 or bme:BMEI1779.
- D-mannose-6-phosphate ⇌ 6-O-phosphonato-beta-D-fructofuranose in the cytosol. D-mannose-6-phosphate aldose-ketose-isomerase (EC 5.3.1.8), encoded by llg:44548918_01794.
- PPi + 6-O-phosphonato-beta-D-fructofuranose ⇌ 1,6-di-O-phosphonato-beta-D-fructofuranose + Phosphate + H+ in the cytosol. Diphosphate:Beta-D-Fructose-6-Phosphate 1-Phosphotransferase (EC 2.7.1.90), encoded by llg:44548918_01945.
- Levan + H2O ⇌ D-Fructose in the cytosol. beta-D-Fructan fructohydrolase (EC 3.2.1.80), encoded by marf:CJ739_2575.
- D-Mannose1-phosphate ⇌ D-mannose-6-phosphate in the cytosol. D-Mannose 6-phosphate 1,6-phosphomutase (EC 5.4.2.8), encoded by llg:44548918_00390.
- L-Fucose + NAD ⇌ L-Fucono-1,5-lactone + NADH + H+ in the cytosol. L-fucose:NAD+ 1-oxidoreductase (EC 1.1.1.122), encoded by llg:44548918_01690.
- D-Allose 6-phosphate ⇌ Allulose 6-phosphate in the cytosol. D-Allose-6-Phosphate Aldose-Ketose-Isomerase (EC 5.3.1.-), encoded by pcay:FRD00_24375.